One subsystem of Escherichia coli str. K-12 substr. MG1655 (matthiaskoenig/cy3sbml), a genome-scale metabolic model of Escherichia coli str. K-12 substr. MG1655: 18 reactions and 29 genes.
The model file names no subsystems; reactions are grouped by the subsystem or pathway that their identifiers have in BiGG, VMH, KEGG or MetaCyc, so a group may be only a fragment of its pathway.

- D-Glycerate 2-phosphate <=> H2O + Phosphoenolpyruvate in the cytosol. enolase (EC 4.2.1.11), encoded by eno.
- Phosphoenolpyruvate + H+ + ADP => Pyruvate + ATP in the cytosol. pyruvate kinase (EC 2.7.1.40), encoded by pykA or pykF.
- Pyruvate + NAD+ + CoA => Acetyl-CoA + CO2 + NADH in the cytosol. pyruvate dehydrogenase (EC 1.2.1, 1.2.1.51, 1.2.4.1), encoded by aceF and aceE and lpd.
- Pyruvate + H2O + ATP => Phosphate + Phosphoenolpyruvate + 2 H+ + AMP in the cytosol. phosphoenolpyruvate synthase (EC 2.7.9.2), encoded by ppsA.
- D-Glycerate 2-phosphate <=> 3-Phospho-D-glycerate in the cytosol. phosphoglycerate mutase (EC 5.4.2.1, 5.4.2.11, 5.4.2.12), encoded by gpmA or ytjC or gpmM.
- ATP + 3-Phospho-D-glycerate <=> 3-Phospho-D-glyceroyl phosphate + ADP in the cytosol. phosphoglycerate kinase (EC 2.7.2.3), encoded by pgk.
- Phosphate + NAD+ + Glyceraldehyde 3-phosphate <=> 3-Phospho-D-glyceroyl phosphate + H+ + NADH in the cytosol. glyceraldehyde-3-phosphate dehydrogenase (EC 1.2.1.12, 1.2.1.59), encoded by gapA or (gapC and gapC).
- D-Fructose 6-phosphate <=> Dihydroxyacetone + Glyceraldehyde 3-phosphate in the cytosol. fructose 6-phosphate aldolase (EC 4.1.2), encoded by fsaA or fsaB.
- D-Fructose 1,6-bisphosphate <=> Dihydroxyacetone phosphate + Glyceraldehyde 3-phosphate in the cytosol. fructose-bisphosphate aldolase (EC 4.1.2.13), encoded by fbaB or fbaA or ydjI.
- Dihydroxyacetone phosphate <=> Glyceraldehyde 3-phosphate in the cytosol. triose-phosphate isomerase (EC 5.3.1.1), encoded by tpiA.
- H2O + D-Fructose 1,6-bisphosphate => Phosphate + D-Fructose 6-phosphate in the cytosol. fructose-bisphosphatase (EC 3.1.3.11), encoded by fbp.
- ATP + D-Fructose 6-phosphate => H+ + ADP + D-Fructose 1,6-bisphosphate in the cytosol. phosphofructokinase (EC 2.7.1.11), encoded by pfkA or pfkB.
- D-Glucose 6-phosphate <=> D-Fructose 6-phosphate in the cytosol. glucose-6-phosphate isomerase (EC 5.3.1.9), encoded by pgi.
- H2O + D-Glucose 1-phosphate => Phosphate + D-Glucose in the cytosol. R Glucose 1 - phosphatase (EC 3.1.3.10), encoded by agp.
- D-Glucose + ATP => D-Glucose 6-phosphate + H+ + ADP in the cytosol. hexokinase (D-glucose:ATP) (EC 2.7.1.1, 2.7.1.2), encoded by glk.
- Glycogen + Phosphate => D-Glucose 1-phosphate in the cytosol. glycogen phosphorylase, encoded by glgP or malP.
- H+ + ATP + D-Glucose 1-phosphate => Diphosphate + ADPglucose in the cytosol. glucose-1-phosphate adenylyltransferase (EC 2.7.7.27), encoded by glgC.
- ADPglucose => Glycogen + H+ + ADP in the cytosol. glycogen synthase (ADPGlc) (EC 2.4.1.21), encoded by glgA.

Subsystem: Glycolysis / Gluconeogenesis